One subsystem of Path2Models BMID000000140788, a genome-scale metabolic model of Kytococcus sedentarius (strain ATCC 14392 / DSM 20547 / CCM 314 / 541): 21 reactions and 38 genes.
The model assigns no subsystems; reactions are grouped by the KEGG pathway of their KEGG reaction, so a group may be only a fragment of its pathway. Arrows are two-way because the pipeline did not curate directions.

reaction | equation | compartment | EC | gene rule | PMID
(S)-3-Hydroxybutanoyl-CoA hydro-lyase | H2O + crotonoyl-CoA(4-) ⇌ (S)-3-hydroxybutanoyl-CoA(4-) | intracellular | 4.2.1.-, 4.2.1.116, 4.2.1.17, 4.2.1.55 | Ksed_01520 or MetaCyc_GI4L_152_MONOMER or MetaCyc_GI4L_1903_MONOMER or MetaCyc_GI4L_1935_MONOMER | -
(S)-3-Hydroxybutanoyl-CoA:NADP+ oxidoreductase | H(+) + acetoacetyl-CoA(4-) + NADPH ⇌ (S)-3-hydroxybutanoyl-CoA(4-) + NADP(+) | intracellular | 1.1.1.157, 1.1.1.35 | Ksed_01910 or Ksed_18130 or Ksed_26220 | -
(S)-3-Hydroxybutanoyl-CoA:NAD+ oxidoreductase | H(+) + NADH(2-) + acetoacetyl-CoA(4-) ⇌ (S)-3-hydroxybutanoyl-CoA(4-) + NAD(+) | intracellular | 1.1.1.157, 1.1.1.211, 1.1.1.35 | Ksed_01910 or Ksed_18130 or Ksed_26220 | -
(R)-3-Hydroxybutanoate:NAD+ oxidoreductase | (R)-3-hydroxybutanoate + NAD(+) ⇌ H(+) + NADH(2-) + acetoacetate | intracellular | 1.1.1.30 | Ksed_10310 or MetaCyc_GI4L_1027_MONOMER | -
(S)-3-hydroxy-3-methylglutaryl-CoA acetoacetate-lyase (acetyl-CoA-forming) | acetoacetate + acetyl-CoA(4-) ⇌ (3S)-3-hydroxy-3-methylglutaryl-CoA(5-) | intracellular | 4.1.3.4 | Ksed_21580 or MetaCyc_GI4L_2148_MONOMER | -
succinyl-CoA:acetoacetate CoA-transferase | acetoacetate + succinyl-CoA(5-) ⇌ acetoacetyl-CoA(4-) + succinate(2-) | intracellular | 2.8.3.5 | Ksed_08490 or Ksed_08500 | -
Acetyl-CoA:acetyl-CoA C-acetyltransferase | CoA + acetoacetyl-CoA(4-) ⇌ 2 acetyl-CoA(4-) | intracellular | 2.3.1.16, 2.3.1.9 | Ksed_07120 or Ksed_09440 or Ksed_21250 | -
Acetyl-CoA:formate C-acetyltransferase | CoA + pyruvate ⇌ acetyl-CoA(4-) + formate | intracellular | 1.97.1.4, 2.3.1.54 | Ksed_02350 or Ksed_02360 or Ksed_02370 or Ksed_04520 or Ksed_04530 or Ksed_04540 or Ksed_06120 or Ksed_08180 or Ksed_12060 or Ksed_16340 | -
pyruvate:ferredoxin 2-oxidoreductase (CoA-acetylating) | H(+) + CO(2) + reduced ferredoxin + acetyl-CoA(4-) ⇌ CoA + oxidized ferredoxin + pyruvate | intracellular | 1.2.7.-, 1.2.7.1 | Ksed_02350 or Ksed_02360 or Ksed_02370 or Ksed_04520 or Ksed_04530 or Ksed_04540 or Ksed_06120 or Ksed_08180 or Ksed_12060 or Ksed_16340 | -
pyruvate:pyruvate acetaldehydetransferase (decarboxylating) | H(+) + 2 pyruvate ⇌ CO(2) + 2-acetyllactate | intracellular | 2.2.1.6, 4.1.3.18 | Ksed_06130 or MetaCyc_GI4L_609_MONOMER | -
Butanoyl-CoA:acetate CoA-transferase | acetyl-CoA(4-) + butyrate ⇌ butanoyl-CoA + acetate | intracellular | 2.8.3.8 | MetaCyc_GI4L_845_MONOMER | -
Butanoyl-CoA:oxygen 2-oxidoreductase | H(+) + crotonoyl-CoA(4-) + FADH2 ⇌ H(+) + butanoyl-CoA + FAD | intracellular | 1.3.3.6, 1.3.8.1, 1.3.8.7, 1.3.99.-, 1.3.99.2, 1.3.99.3 | Ksed_21270 | -
Butanoyl-CoA:(acceptor) 2,3-oxidoreductase | H(+) + NADH(2-) + crotonoyl-CoA(4-) ⇌ butanoyl-CoA + NAD(+) | intracellular | 1.3.1.44, 1.3.8.1, 1.3.99.2 | Ksed_21270 | -
butanal:NADP+ oxidoreductase (CoA-acylating) | H(+) + butanoyl-CoA + NADPH ⇌ butanal + CoA + NADP(+) | intracellular | 1.2.1.10, 1.2.1.57 | - | -
R03545 | H(+) + butanal + NADPH ⇌ butan-1-ol + NADP(+) | intracellular | 1.1.1.- | - | -
Succinate-semialdehyde:NADP+ oxidoreductase | 2 H(+) + succinate(2-) + NADPH ⇌ 4-oxobutanoate + H2O + NADP(+) | intracellular | 1.2.1.16, 1.2.1.79 | Ksed_09770 or Ksed_11010 or Ksed_11280 or MetaCyc_GI4L_1123_MONOMER | -
Succinate-semialdehyde:NAD+ oxidoreductase | 2 H(+) + NADH(2-) + succinate(2-) ⇌ 4-oxobutanoate + H2O + NAD(+) | intracellular | 1.2.1.16, 1.2.1.24 | Ksed_09770 or Ksed_11010 or Ksed_11280 | -
4-aminobutanoate:2-oxoglutarate aminotransferase | 4-oxobutanoate + L-glutamate ⇌ 4-aminobutanoate + 2-oxoglutarate | intracellular | 2.6.1.19 | - | -
Succinate:ubiquinone oxidoreductase | succinate(2-) + Ubiquinone ⇌ Ubiquinol + fumarate(2-) | intracellular | 1.3.5.1 | Ksed_23320 or Ksed_23330 or Ksed_23340 | -
Maleate cis-trans-isomerase | fumarate(2-) ⇌ maleate(2-) | intracellular | 5.2.1.1 | - | -
(3R)-3-Hydroxybutanoyl-CoA hydro-lyase | H2O + crotonoyl-CoA(4-) ⇌ (R)-3-hydroxybutanoyl-CoA(4-) | intracellular | 1.1.1.36, 4.2.1.55 | MetaCyc_GI4L_955_MONOMER | -

Genes: Ksed_01520, MetaCyc_GI4L_152_MONOMER, MetaCyc_GI4L_1903_MONOMER, MetaCyc_GI4L_1935_MONOMER, Ksed_21270, Ksed_07120, Ksed_09440, Ksed_21250, Ksed_21580, MetaCyc_GI4L_2148_MONOMER, Ksed_10310, MetaCyc_GI4L_1027_MONOMER, Ksed_08490, Ksed_08500, Ksed_09770, Ksed_11010, Ksed_11280, MetaCyc_GI4L_1123_MONOMER, Ksed_06130, MetaCyc_GI4L_609_MONOMER, Ksed_01910, Ksed_18130, Ksed_26220, Ksed_02350, Ksed_02360, Ksed_02370, Ksed_04520, Ksed_04530, Ksed_04540, Ksed_06120, Ksed_08180, Ksed_12060, Ksed_16340, Ksed_23320, Ksed_23330, Ksed_23340, MetaCyc_GI4L_955_MONOMER, MetaCyc_GI4L_845_MONOMER

Subsystem: Butanoate metabolism